AGORA2 Helicobacter pylori Hp A 8: Tyrosine metabolism
Organism: Helicobacter pylori Hp A 8
6 reactions and 7 genes.
Reactions are grouped by the subsystem they have in other AGORA2 strains.

- 3,4-Dihydroxymandelaldehyde + H+ + NADH ⇌ 3,4-Dihydroxyphenylethyleneglycol + NAD+ in the cytoplasm. 3, 4-Dihydroxyphenylethyleneglycol:NAD+ Oxidoreductase (EC 1.1.1.1), encoded by DV54_RS09610 or DV54_RS02405.
- L-Arogenate + NAD+ ⇌ CO2 + NADH + L-tyrosine in the cytoplasm. Arogenate dehydrogenase (NAD+) (EC 1.3.1.43), encoded by 992053.3.87_24.peg.
- 2-Oxoglutarate + L-tyrosine ⇌ 3-(4-hydroxyphenyl)pyruvate + L-glutamate in the cytoplasm. Tyrosine Transaminase (EC 2.6.1.1, 2.6.1.5, 2.6.1.57, 2.6.1.9), encoded by 992053.3.562_21.peg.
- NAD+ + Prephenate → 3-(4-hydroxyphenyl)pyruvate + CO2 + NADH in the cytoplasm. prephenate dehydrogenase (EC 1.3.1.12), encoded by 992053.3.87_24.peg.
- NADP+ + Prephenate → 3-(4-hydroxyphenyl)pyruvate + CO2 + NADPH in the cytoplasm. PrephenateNADP+ oxidoreductase(decarboxylating) (EC 1.3.1.13), encoded by DV54_RS02850 or WP_000643453.1.
- ATP + H+ + Protein tyrosine ⇌ Protein Tyrosine Phosphate + ADP in the cytoplasm. ATP:[protein]-L-tyrosine O-phosphotransferase (receptor-type), encoded by WP_001168601.1.

Genes: DV54_RS09610, DV54_RS02405, 992053.3.87_24.peg, DV54_RS02850, WP_000643453.1, WP_001168601.1, 992053.3.562_21.peg